Organism: Saccharomyces cerevisiae
Category: Metabolite Pathway / Metabolic

## Summary
The biosynthesis of cardiolipin (CL) begins in the endoplasmic reticulum. Glycerone phosphate interacts with an NADPH resulting in the release of NADP and glycerol 3-phosphate. Glycerol 3-phosphate reacts with glycerol-3-phosphate O-acyltransferase resulting in the release of 1-acyl-sn-glycerol 3-phosphate (lysophosphatidic acid or LysoPA). The resulting compound reacts with an acyl-CoA via lysophosphatidate acyltransferase, resulting in the release of a phosphatidic acid (PA or 1,2-diacyl-sn-glycerol 3-phosphate). Phosphatidic acid is transported to the mitochondrial outer membrane. Once in, it gets transported into the mitochondrial inner membrane. The phosphatidic acid reacts with cytidine triphosphate through a phosphatidate cytidyltransferase resulting in the release of a CDP-diacylglycerol (CDP-DG). The resulting compound reacts with a glycerol 3-phosphate through a CDP-diacylglycerol-glycerol-3-phosphate 3-phosphatidyltransferase resulting in the release of cytidine monophosphate and phosphatidylglycerophosphate (PGP). PGP reacts with phosphatidylglycerophosphatase GEP4 resulting in the release of phosphatidylglycerol (PG). PG reacts with a CDP-DG through a cardiolipin synthase resulting in the release of CL and cytidine monophosphate. Cardiolipin remodelling begins with the removal of an acyl chain to form 1-monolysocardiolipin (1-MLCL) via the lipase Cld1p. This is followed by the enzyme Taz1p transferring an acyl chain from a phospholipid (e.g. phosphatidylcholine) to reform cardiolipin.

## Proteins
Glycerol-3-phosphate O-acyltransferase 2 (GPT2, P36148); Glycerol-3-phosphate O-acyltransferase 1 (SCT1, P32784); acyl-CoA:lyso-phospholipid acyltransferase (ALE1, Q08548); Probable 1-acyl-sn-glycerol-3-phosphate acyltransferase (SLC1, P33333); Lipase 4 (TGL4, P36165); Lysophosphatidic acid:oleoyl-CoA acyltransferase 1 (LOA1, Q06508); Lipase 5 (TGL5, Q12043); CDP-diacylglycerol--glycerol-3-phosphate 3-phosphatidyltransferase (PGS1, P25578); Phosphatidate cytidylyltransferase, mitochondrial (TAM41, P53230); Phosphatidylglycerophosphatase GEP4, mitochondrial (GEP4, P38812); Protein UPS1, mitochondrial (UPS1, Q05776); Mitochondrial distribution and morphology protein 34 (MDM34, P53083); Phosphatidate cytidylyltransferase (CDS1, P38221); Mitochondrial distribution and morphology protein 35 (MDM35, O60200); Maintenance of mitochondrial morphology protein 1 (MMM1, P41800); Mitochondrial distribution and morphology protein 10 (MDM10, P18409); Mitochondrial distribution and morphology protein 12 (MDM12, Q92328); Cardiolipin synthase (CMP-forming) (CRD1, Q07560); lipase Cldp1 (CENPK1137D_3078, N1P9W4); transacylase Taz1p (CENPK1137D_1833, N1NWI7)

## Metabolites
(2E)-Hexadecenoyl-CoA; 1-MLCL(0:0/16:0/16:0/16:0); 1-palmitoylglycerol 3-phosphate; 2-MLCL(16:0/16:0/16:0/0:0); CDP-DG(10:0/15:1(11Z)); CDP-DG(18:0/27:1(11Z)); CL(10:0/15:1(11Z)/18:0/27:1(11Z)); Coenzyme A; Cytidine monophosphate; Cytidine triphosphate; Glycerol 3-phosphate; Glycerone phosphate; Hydrogen Ion; NADP; NADPH; PA(10:0/15:1(11Z)); PG(16:0/16:0); PGP(16:0/16:0); Palmityl-CoA; Phosphate; Pyrophosphate; Water

## Steps
1. Hydrogen Ion + Glycerone phosphate + NADPH => NADP + Glycerol 3-phosphate
2. (2E)-Hexadecenoyl-CoA + Glycerol 3-phosphate => Coenzyme A + 1-palmitoylglycerol 3-phosphate; catalyst: Glycerol-3-phosphate O-acyltransferase (GPT2, SCT1)
3. Palmityl-CoA + 1-palmitoylglycerol 3-phosphate => Coenzyme A + PA(10:0/15:1(11Z)); catalyst: oleoyl-CoA: lysophosphatidate acyltransferase (LOA1, ALE1, TGL4, SLC1, TGL5)
4. Transport: PA(10:0/15:1(11Z)) [Mitochondrial Outer Membrane] => PA(10:0/15:1(11Z)) [Inner Membrane]; transporter: Ups1/Mdm35p heterodimer (UPS1, MDM35)
5. Transport: PA(10:0/15:1(11Z)) [Endoplasmic Reticulum] => PA(10:0/15:1(11Z)) [Mitochondrial Outer Membrane]; transporter: ERMES COMPLEX (MMM1, MDM12, MDM10, MDM34)
6. Cytidine triphosphate + Hydrogen Ion + PA(10:0/15:1(11Z)) => Pyrophosphate + CDP-DG(10:0/15:1(11Z)); catalyst: Phosphatidate cytidylyltransferase (CDS1, TAM41); EC 2.7.7.41
7. Glycerol 3-phosphate + CDP-DG(10:0/15:1(11Z)) => Cytidine monophosphate + PGP(16:0/16:0) + Hydrogen Ion; catalyst: CDP-diacylglycerol--glycerol-3-phosphate 3-phosphatidyltransferase (PGS1); EC 2.7.8.5
8. Water + PGP(16:0/16:0) => PG(16:0/16:0) + Phosphate; catalyst: Phosphatidylglycerophosphatase GEP4, mitochondrial (GEP4); EC 3.1.3.27
9. PG(16:0/16:0) + CDP-DG(18:0/27:1(11Z)) => Cytidine monophosphate + Hydrogen Ion + CL(10:0/15:1(11Z)/18:0/27:1(11Z)); catalyst: Cardiolipin synthase (CMP-forming) (CRD1); EC 2.7.8.41
10. CL(10:0/15:1(11Z)/18:0/27:1(11Z)) => CL(10:0/15:1(11Z)/18:0/27:1(11Z)) (the change is not specified)
11. CL(10:0/15:1(11Z)/18:0/27:1(11Z)) => 1-MLCL(0:0/16:0/16:0/16:0); catalyst: lipase Cldp1 (CENPK1137D_3078)
12. 1-MLCL(0:0/16:0/16:0/16:0) => 2-MLCL(16:0/16:0/16:0/0:0)
13. 2-MLCL(16:0/16:0/16:0/0:0) => 2-MLCL(16:0/16:0/16:0/0:0) (the change is not specified)
14. 2-MLCL(16:0/16:0/16:0/0:0) => CL(10:0/15:1(11Z)/18:0/27:1(11Z)); catalyst: transacylase Taz1p (CENPK1137D_1833)

## References
PMID 8196651, PMID 7961476, PMID 15210723, PMID 7476212, PMID 8789261, PMID 9169874, PMID 11544256, PMID 8196765, PMID 24374639, PMID 7608137, PMID 1332308, PMID 8972579, PMID 8203164

Pathway: Cardiolipin Biosynthesis CL(10:0/15:1(11Z)/18:0/27:1(11Z)) (SMP0004168, PW004966)